Pathway: Glycine, serine and threonine metabolism - Pseudomonas aeruginosa PAO1
KEGG pathway pae00260
Organism: Pseudomonas aeruginosa PAO1 (Prokaryotes > Bacteria > other Gammaproteobacteria > Pseudomonas)
Derived from the reference map by orthology, which does not show that the pathway is active here.
Class: Metabolism > Amino acid metabolism

Serine is derived from 3-phospho-D-glycerate, an intermediate of glycolysis, and glycine is derived from serine. Threonine is an essential amino acid, which animals cannot synthesize. In bacteria and plants, threonine is derived from aspartate.

[Threonine biosynthesis, aspartate => homoserine => threonine (module M00018, complete in this genome)]
(1) L-Aspartate => 4-Phospho-L-aspartate. ATP + L-Aspartate <=> ADP + 4-Phospho-L-aspartate (R00480, EC 2.7.2.4). Catalysed by aspartate kinase: lysC (PA0904).
(2) 4-Phospho-L-aspartate => L-Aspartate 4-semialdehyde. L-Aspartate 4-semialdehyde + Orthophosphate + NADP+ <=> 4-Phospho-L-aspartate + NADPH + H+ (R02291, EC 1.2.1.11). Catalysed by aspartate-semialdehyde dehydrogenase: asd (PA3117).
(3) L-Aspartate 4-semialdehyde <=> L-Homoserine. L-Homoserine + NAD+ <=> L-Aspartate 4-semialdehyde + NADH + H+ (R01773, EC 1.1.1.3). Catalysed by homoserine dehydrogenase: hom (PA3736). Alternatively: L-Homoserine + NADP+ <=> L-Aspartate 4-semialdehyde + NADPH + H+ (R01775, EC 1.1.1.3). Catalysed by homoserine dehydrogenase: hom.
(4) L-Homoserine => O-Phospho-L-homoserine. ATP + L-Homoserine <=> ADP + O-Phospho-L-homoserine (R01771, EC 2.7.1.39). Catalysed by phosphoserine / homoserine phosphotransferase: thrH (PA1757); homoserine kinase type II: thrB (PA5495).
(5) O-Phospho-L-homoserine => L-Threonine. O-Phospho-L-homoserine + H2O <=> L-Threonine + Orthophosphate (R01466, EC 4.2.3.1). Catalysed by threonine synthase: thrC (PA3735).

[Betaine degradation, bacteria, betaine => pyruvate (module M00975, complete in this genome)]
(1) Betaine => N,N-Dimethylglycine. Betaine + NADH + H+ + Oxygen <=> N,N-Dimethylglycine + NAD+ + Formaldehyde + H2O (R13016, EC 1.14.13.251). Catalysed by glycine betaine monooxygenase A: gbcA (PA5410); glycine betaine monooxygenase B: gbcB (PA5411).
(2) N,N-Dimethylglycine => Sarcosine. N,N-Dimethylglycine + 2 Oxidized ferredoxin + H2O <=> Sarcosine + Formaldehyde + 2 Reduced ferredoxin + 2 H+ (R13028, EC 1.5.7.3). Catalysed by N,N-dimethylglycine/sarcosine dehydrogenase: dgcA (PA5398); N,N-dimethylglycine/sarcosine dehydrogenase ferredoxin subunit: dgcB (PA5399); N,N-dimethylglycine/sarcosine catabolism electron transfer flavoprotein subunit alpha: PA5400; N,N-dimethylglycine/sarcosine catabolism electron transfer flavoprotein subunit beta: PA5401.
(3) Sarcosine => Glycine. Sarcosine + H2O + Oxygen <=> Glycine + Formaldehyde + Hydrogen peroxide (R00610, EC 1.5.3.1). Catalysed by sarcosine oxidase, subunit alpha: soxA (PA5418); sarcosine oxidase, subunit beta: soxB (PA5416); sarcosine oxidase, subunit delta: soxD (PA5417); sarcosine oxidase, subunit gamma: soxG (PA5419). Alternatively: Sarcosine + Tetrahydrofolate + Oxygen <=> Glycine + 5,10-Methylenetetrahydrofolate + Hydrogen peroxide (R12967, EC 1.5.3.24). Catalysed by sarcosine oxidase, subunit alpha: soxA; sarcosine oxidase, subunit beta: soxB; sarcosine oxidase, subunit delta: soxD; sarcosine oxidase, subunit gamma: soxG. Alternatively: Sarcosine + 2 Oxidized ferredoxin + H2O <=> Glycine + Formaldehyde + 2 Reduced ferredoxin + 2 H+ (R13029, EC 1.5.7.3). Catalysed by N,N-dimethylglycine/sarcosine dehydrogenase: dgcA; N,N-dimethylglycine/sarcosine dehydrogenase ferredoxin subunit: dgcB; N,N-dimethylglycine/sarcosine catabolism electron transfer flavoprotein subunit alpha: PA5400; N,N-dimethylglycine/sarcosine catabolism electron transfer flavoprotein subunit beta: PA5401.
(4) Glycine <=> L-Serine. 5,10-Methylenetetrahydrofolate + Glycine + H2O <=> Tetrahydrofolate + L-Serine (R00945, EC 2.1.2.1). Catalysed by glycine hydroxymethyltransferase: glyA2 (PA2444), glyA1 (PA5415), glyA3 (PA4602).
(5) L-Serine => Pyruvate. L-Serine <=> Pyruvate + Ammonia (R00220, EC 4.3.1.17, 4.3.1.19). Catalysed by L-serine dehydratase: sdaA (PA2443), sdaB (PA5379); threonine dehydratase: ilvA1 (PA0331), ilvA2 (PA1326), PA0851.

[Serine biosynthesis, glycerate-3P => serine (module M00020, complete in this genome)]
(1) 3-Phospho-D-glycerate <=> 3-Phosphonooxypyruvate. 3-Phospho-D-glycerate + NAD+ <=> 3-Phosphonooxypyruvate + NADH + H+ (R01513, EC 1.1.1.95). Catalysed by D-3-phosphoglycerate dehydrogenase / 2-oxoglutarate reductase: serA (PA0316).
(2) 3-Phosphonooxypyruvate <=> O-Phospho-L-serine. O-Phospho-L-serine + 2-Oxoglutarate <=> 3-Phosphonooxypyruvate + L-Glutamate (R04173, EC 2.6.1.52). Catalysed by phosphoserine aminotransferase: serC (PA3167).
(3) O-Phospho-L-serine => L-Serine. O-Phospho-L-serine + H2O <=> L-Serine + Orthophosphate (R00582, EC 3.1.3.3). Catalysed by phosphoserine phosphatase: PA4960; phosphoserine / homoserine phosphotransferase: thrH.

[Betaine biosynthesis, choline => betaine (module M00555, complete in this genome)]
(1) Choline => Betaine aldehyde. Choline + Acceptor <=> Betaine aldehyde + Reduced acceptor (R01025, EC 1.1.99.1). Catalysed by choline dehydrogenase: betA (PA5372), PA3710, PA2124.
(2) Betaine aldehyde => Betaine. Betaine aldehyde + NAD+ + H2O <=> Betaine + NADH + 2 H+ (R02565, EC 1.2.1.8). Catalysed by betaine-aldehyde dehydrogenase: PA3504, betB (PA5373). Alternatively: Betaine aldehyde + NADP+ + H2O <=> Betaine + NADPH + 2 H+ (R02566, EC 1.2.1.8). Catalysed by betaine-aldehyde dehydrogenase: PA3504, betB.

[Glycine cleavage system (module M00621, complete in this genome)]
(1) Glycine + Lipoylprotein <=> [Protein]-S8-aminomethyldihydrolipoyllysine + CO2 (R03425, EC 1.4.4.2). Catalysed by glycine cleavage system P protein (glycine dehydrogenase): gcvP2 (PA2445), gcvP1 (PA5213).
(2) [Protein]-S8-aminomethyldihydrolipoyllysine + Tetrahydrofolate <=> Dihydrolipoylprotein + 5,10-Methylenetetrahydrofolate + Ammonia (R04125, EC 2.1.2.10). Catalysed by glycine cleavage system T protein (aminomethyltransferase): gcvT2 (PA2442), gcvT1 (PA5215).
(3) Dihydrolipoylprotein => Lipoylprotein. Dihydrolipoylprotein + NAD+ <=> Lipoylprotein + NADH + H+ (R03815, EC 1.8.1.4). Catalysed by dihydrolipoyl dehydrogenase: lpdV (PA2250), lpd3 (PA4829), lpdG (PA1587).
(4) From the substrate of step 2: Glycine + Tetrahydrofolate => Ammonia + 5,10-Methylenetetrahydrofolate. Glycine + Tetrahydrofolate + NAD+ <=> 5,10-Methylenetetrahydrofolate + Ammonia + CO2 + NADH + H+ (R01221, EC 1.4.1.27). Catalysed by glycine cleavage system P protein (glycine dehydrogenase): gcvP2, gcvP1; dihydrolipoyl dehydrogenase: lpdV, lpd3, lpdG; glycine cleavage system T protein (aminomethyltransferase): gcvT2, gcvT1; glycine cleavage system H protein: gcvH2 (PA2446), gcvH1 (PA5214), PA4796.

[Cysteine biosynthesis, homocysteine + serine => cysteine (module M00338, complete in this genome)]
(1) L-Serine + L-Homocysteine => L-Cystathionine. L-Serine + L-Homocysteine <=> L-Cystathionine + H2O (R01290, EC 4.2.1.22). Catalysed by cystathionine beta-synthase: PA0399.
(2) L-Cystathionine <=> L-Cysteine. L-Cystathionine + H2O <=> L-Cysteine + Ammonia + 2-Oxobutanoate (R01001, EC 4.4.1.1). Catalysed by cystathionine gamma-lyase: PA0400.

[Further reactions]
L-Aspartate 4-semialdehyde => L-2,4-Diaminobutanoate. L-Glutamate + L-Aspartate 4-semialdehyde <=> 2-Oxoglutarate + L-2,4-Diaminobutanoate (R06977, EC 2.6.1.76). Catalysed by diaminobutyrate-2-oxoglutarate transaminase: pvdH (PA2413).
L-Threonine <=> Glycine. L-Threonine <=> Glycine + Acetaldehyde (R00751, EC 4.1.2.48). Catalysed by threonine aldolase: ltaA (PA5413), PA0902.
Aminoacetone => Methylglyoxal. Aminoacetone + H2O + Oxygen <=> Methylglyoxal + Ammonia + Hydrogen peroxide (R02529, EC 1.4.3.4). Catalysed by monoamine oxidase: PA0421.
Glycine <=> L-Allothreonine. L-Allothreonine <=> Glycine + Acetaldehyde (R06171, EC 4.1.2.48). Catalysed by threonine aldolase: ltaA, PA0902.
L-Threonine => 2-Oxobutanoate. L-Threonine <=> 2-Oxobutanoate + Ammonia (R00996, EC 4.3.1.19). Catalysed by threonine dehydratase: ilvA1, ilvA2, PA0851.
D-Serine <=> Pyruvate. D-Serine <=> Pyruvate + Ammonia (R00221, EC 4.3.1.18). Catalysed by D-serine dehydratase: dsdA (PA3357).
L-Serine => L-Cysteine. L-Serine + Hydrogen sulfide <=> L-Cysteine + H2O (R00891, EC 4.2.1.22). Catalysed by cystathionine beta-synthase: PA0399.
L-Serine => Phosphatidylserine. CDP-diacylglycerol + L-Serine <=> CMP + Phosphatidylserine (R01800, EC 2.7.8.8). Catalysed by CDP-diacylglycerol---serine O-phosphatidyltransferase: pssA (PA4693).
L-Serine => L-Tryptophan. L-Serine + Indoleglycerol phosphate <=> L-Tryptophan + D-Glyceraldehyde 3-phosphate + H2O (R02722, EC 4.2.1.20). Catalysed by tryptophan synthase alpha chain: trpA (PA0035); tryptophan synthase beta chain: trpB (PA0036).
D-Glycerate <=> Hydroxypyruvate. D-Glycerate + NAD+ <=> Hydroxypyruvate + NADH + H+ (R01388, EC 1.1.1.29, 1.1.1.81). Catalysed by glycerate dehydrogenase: hprA (PA4626); glyoxylate/hydroxypyruvate/2-ketogluconate reductase: PA3896.
D-Glycerate <=> Hydroxypyruvate. D-Glycerate + NADP+ <=> Hydroxypyruvate + NADPH + H+ (R01392, EC 1.1.1.79, 1.1.1.81). Catalysed by glyoxylate/hydroxypyruvate/2-ketogluconate reductase: PA3896.
D-Glycerate => 2-Phospho-D-glycerate. D-Glycerate + ATP <=> 2-Phospho-D-glycerate + ADP (R08572, EC 2.7.1.165). Catalysed by glycerate 2-kinase: PA1052; glycerate 2-kinase: PA1499.
2-Phospho-D-glycerate <=> 3-Phospho-D-glycerate (R01518, EC 5.4.2.12). Catalysed by 2,3-bisphosphoglycerate-independent phosphoglycerate mutase: pgm (PA5131).

[Modules complete in this genome]
Serine biosynthesis, glycerate-3P => serine (M00020)
Cysteine biosynthesis, homocysteine + serine => cysteine (M00338)
Threonine biosynthesis, aspartate => homoserine => threonine (M00018)
Betaine biosynthesis, choline => betaine (M00555)
Glycine cleavage system (M00621)
Betaine degradation, bacteria, betaine => pyruvate (M00975)
